AGORA2 Mobiluncus curtisii ATCC 43063: Tyrosine metabolism
Organism: Mobiluncus curtisii ATCC 43063
4 reactions and 6 genes.
Reactions are grouped by the subsystem they have in other AGORA2 strains.

reaction | equation | compartment | EC | gene rule | PMID
34DHOXPEGOX: 3, 4-Dihydroxyphenylethyleneglycol:NAD+ Oxidoreductase | 3,4-Dihydroxymandelaldehyde + H+ + NADH <-> 3,4-Dihydroxyphenylethyleneglycol + NAD+ | cytoplasm | 1.1.1.1 | g.2215.peg.1797 or g.2215.peg.354 | -
L_AROND: Arogenate dehydrogenase (NAD+) | L-Arogenate + NAD+ <-> CO2 + NADH + L-tyrosine | cytoplasm | 1.3.1.43 | 548479.6.1566_22.peg | -
L_ARONR: Arogenate dehydrogenase (NADP+) | L-Arogenate + NADP+ <-> CO2 + NADPH + L-tyrosine | cytoplasm | 1.3.1.78 | g.2215.peg.628 | -
TYRTA: Tyrosine Transaminase | 2-Oxoglutarate + L-tyrosine <-> 3-(4-hydroxyphenyl)pyruvate + L-glutamate | cytoplasm | 2.6.1.1, 2.6.1.5, 2.6.1.57, 2.6.1.9 | 548479.6.1111_21.peg or 548479.6.1781_20.peg | -